One subsystem of AGORA2 Escherichia coli P0305260 11, a genome-scale metabolic model of Escherichia coli P0305260 11, version 2.01: 27 reactions and 18 genes.

1. oxidoreductase, EC 1.14.13.-
   2-Octaprenyl-3-methyl-6-methoxy-1,4-benzoquinone + NADPH + O2 => H2O + NADP+ + 2-Octaprenyl-3-methyl-5-hydroxy-6-methoxy-1,4-benzoquinone  (cytosol)
   Genes: 1116085.3.739_16.peg

2. 3-demethylubiquinone-9 3-o-methyltransferase, EC 2.1.1.64
   S-Adenosyl-L-methionine + 2-Octaprenyl-3-methyl-5-hydroxy-6-methoxy-1,4-benzoquinone <=> S-Adenosyl-L-homocysteine + Ubiquinone-8  (cytosol)
   Genes: 1116085.3.2392_11.peg or 1116085.3.2392_11.peg or 1116085.3.4407_11.peg or 1116085.3.4407_11.peg

3. S-adenosylmethione,2-demthylmenaquinone methyltransferase (menaquinone 7)
   S-Adenosyl-L-homocysteine + Menaquinol 7 + NADP+ => 2-Demethylmenaquinone 7 + S-Adenosyl-L-methionine + NADPH  (cytosol)

4. 1,4-dihydroxy-2-naphthoate polyprenyltransferase, EC 2.5.1.74
   2-Demethylmenaquinone 7 + CO2 + NADH + Diphosphate => 1,4-Dihydroxy-2-naphthoate + all-trans-Heptaprenyl diphosphate + NAD+  (cytosol)

5. 1,4-dihydroxy-2-naphthoate octaprenyltransferase
   1,4-Dihydroxy-2-naphthoate + all-trans-Octaprenyl diphosphate => 2-Demethylmenaquinone 8 + CO2 + H+ + Diphosphate  (cytosol)
   Genes: 1116085.3.4216.peg

6. S-adenosylmethione:2-demthylmenaquinone methyltransferase (menaquinone 8)
   2-Demethylmenaquinone 8 + S-Adenosyl-L-methionine <=> S-Adenosyl-L-homocysteine + H+ + Menaquinone 8  (cytosol)
   Genes: 1116085.3.4114.peg

7. 1,4-dihydroxy-2-naphthoate octaprenyltransferase, EC 2.5.1.74
   1,4-Dihydroxy-2-naphthoate + H+ + all-trans-Octaprenyl diphosphate => 2-Demethylmenaquinol 8 + CO2 + Diphosphate  (cytosol)

8. S-adenosylmethione:2-demthylmenaquinole methyltransferase (menaquinone 8), EC 2.1.1.163
   2-Demethylmenaquinol 8 + S-Adenosyl-L-methionine => S-Adenosyl-L-homocysteine + H+ + Menaquinol 8  (cytosol)

9. 3-Dimethylubiquinonol 3-methyltransferase, EC 2.1.1.64
   2-Octaprenyl-3-methyl-5-hydroxy-6-methoxy-1,4-benzoquinol + S-Adenosyl-L-methionine => S-Adenosyl-L-homocysteine + H+ + Ubiquinol-8  (cytosol)

10. 2-octaprenyl-6-hydroxyphenol methylase, EC 2.1.1.222, 2.1.1.64
   2-Octaprenyl-6-hydroxyphenol + S-Adenosyl-L-methionine => 2-Octaprenyl-6-methoxyphenol + S-Adenosyl-L-homocysteine + H+  (cytosol)
   Genes: 1116085.3.2392_11.peg or 1116085.3.2392_11.peg or 1116085.3.4407_11.peg or 1116085.3.4407_11.peg

11. 2-octaprenyl-6-methoxyphenol hydroxylase, EC 1.14.13.-
   2-Octaprenyl-6-methoxyphenol + O2 => 2-Octaprenyl-6-methoxy-1,4-benzoquinone + H2O  (cytosol)
   Genes: 1116085.3.3128.peg

12. 2-octaprenyl-6-methoxyphenol hydroxylase (anaerobic), EC 1.14.13.-
   2-Octaprenyl-6-methoxyphenol + 2 ATP + 3 H2O + NAD+ => 2-Octaprenyl-6-methoxy-1,4-benzoquinol + 2 ADP + 3 H+ + NADH + 2 phosphate  (cytosol)

13. 2-Octaprenyl-6-methoxy-benzoquinol methylase, EC 2.1.1.201
   2-Octaprenyl-6-methoxy-1,4-benzoquinol + S-Adenosyl-L-methionine => 2-Octaprenyl-3-methyl-6-methoxy- 1,4-benzoquinol + S-Adenosyl-L-homocysteine + H+  (cytosol)

14. 2-Octaprenyl-3-methyl-6-methoxy-1,4-benzoquinol hydroxylase (anaerobic), EC 1.14.13.-
   2-Octaprenyl-3-methyl-6-methoxy- 1,4-benzoquinol + 2 ATP + 3 H2O + NAD+ => 2-Octaprenyl-3-methyl-5-hydroxy-6-methoxy-1,4-benzoquinol + 2 ADP + 3 H+ + NADH + 2 phosphate  (cytosol)

15. Chorismate pyruvate lyase, EC 4.1.3.40
   chorismate => 4-hydroxybenzoate + Pyruvate  (cytosol)
   Genes: 1116085.3.4324_1.peg

16. Hydroxybenzoate octaprenyltransferase, EC 2.5.1.39
   4-hydroxybenzoate + all-trans-Octaprenyl diphosphate => 3-Octaprenyl-4-hydroxybenzoate + Diphosphate  (cytosol)
   Genes: 1116085.3.4325_4.peg

17. Octaprenyl-hydroxybenzoate decarboxylase, EC 4.1.1.-
   3-Octaprenyl-4-hydroxybenzoate + H+ => 2-Octaprenylphenol + CO2  (cytosol)
   Genes: 1116085.3.4122_6.peg

18. 2-Octaprenylphenol hydroxylase (anaerobic)
   2-Octaprenylphenol + 2 ATP + 3 H2O + NAD+ => 2-Octaprenyl-6-hydroxyphenol + 2 ADP + 3 H+ + NADH + 2 phosphate  (cytosol)

19. 2 succinyl 6 hydroxy 2 4 cyclohexadiene 1 carboxylate synthase, EC 4.2.99.20, 2.2.1.9
   2-Oxoglutarate + H+ + Isochorismate <=> 2-Succinyl-6-hydroxy-2,4-cyclohexadiene-1-carboxylate + CO2 + Pyruvate  (cytosol)

20. O-succinylbenzoate-CoA synthase, EC 4.2.1.-
   2-Succinyl-6-hydroxy-2,4-cyclohexadiene-1-carboxylate => H2O + o-Succinylbenzoate  (cytosol)
   Genes: 1116085.3.2425.peg

21. o-succinylbenzoate-CoA ligase, EC 6.2.1.26
   ATP + CoA + o-Succinylbenzoate => AMP + Diphosphate + O-Succinylbenzoyl-CoA  (cytosol)
   Genes: 1116085.3.2424.peg

22. 1,4-dihydroxy-2-naphthoyl-CoA synthase
   H+ + O-Succinylbenzoyl-CoA => 1,4-Dihydroxy-2-naphthoyl-CoA + H2O  (cytosol)
   Genes: ECP030526011_RS12375

23. 1,4-dihydroxy-2-naphthoyl-CoA hydrolase
   1,4-Dihydroxy-2-naphthoyl-CoA + H2O => CoA + 1,4-Dihydroxy-2-naphthoate + H+  (cytosol)
   Genes: 1116085.3.1785.peg

24. naphthoate synthase, EC 4.1.3.36
   O-Succinylbenzoyl-CoA => CoA + 1,4-Dihydroxy-2-naphthoate  (cytosol)
   Genes: 1116085.3.2426.peg

25. isochorismate synthase, EC 5.4.99.6
   chorismate <=> Isochorismate  (cytosol)
   Genes: 1116085.3.666.peg or 1116085.3.2429.peg

26. 2-succinyl-5-enolpyruvyl-6-hydroxy-3-cyclohexene-1-carboxylic-acid synthase, EC 2.2.1.9
   2-Oxoglutarate + H+ + Isochorismate => 2-Succinyl-5-enolpyruvyl-6-hydroxy-3-cyclohexene-1-carboxylate + CO2  (cytosol)
   Genes: 1116085.3.2428.peg

27. 2-succinyl-6-hydroxy-2,4-cyclohexadiene-1-carboxylate synthase, EC 4.2.99.20
   2-Succinyl-5-enolpyruvyl-6-hydroxy-3-cyclohexene-1-carboxylate => 2-Succinyl-6-hydroxy-2,4-cyclohexadiene-1-carboxylate + Pyruvate  (cytosol)
   Genes: 1116085.3.2427.peg

Genes: 1116085.3.739_16.peg, 1116085.3.3128.peg, 1116085.3.4114.peg, 1116085.3.4324_1.peg, 1116085.3.4216.peg, ECP030526011_RS12375, 1116085.3.2392_11.peg, 1116085.3.4407_11.peg, 1116085.3.4325_4.peg, 1116085.3.666.peg, 1116085.3.2429.peg, 1116085.3.1785.peg, 1116085.3.2426.peg, 1116085.3.4122_6.peg, 1116085.3.2428.peg, 1116085.3.2427.peg, 1116085.3.2424.peg, 1116085.3.2425.peg

Subsystem: Ubiquinone and other terpenoid-quinone biosynthesis